One subsystem of iRC1080_updated (Total-RD/BioModTool), a genome-scale metabolic model of an organism or community that the file does not name: 3 reactions and 1 gene.

1. trans,trans,cis-geranylgeranyl diphosphate synthase
   trans,trans-Farnesyl diphosphate + Isopentenyl diphosphate -> Diphosphate + trans,trans,cis-Geranylgeranyl diphosphate  (cytosol)
   Genes: CRv4_Au5.s17.g7809.t1

2. dehydrodolichol diphosphate synthase
   7 Isopentenyl diphosphate + trans,trans,cis-Geranylgeranyl diphosphate -> Dehydrodolichol diphosphate + 7 Diphosphate  (cytosol)

3. dehydrodolichol diphosphate saturase
   Dehydrodolichol diphosphate + 2 NADH -> Dolichyl diphosphate + 2 NAD+  (cytosol)

Subsystem: Terpenoid backbone biosynthesis